Biomass Reaction in Methanothermobacter thermautotrophicus
Subsystem of Casini2022 - Methanothermobacter thermautotrophicus Z-245 (zoey-rw/soil_microbe_GEMs), a genome-scale metabolic model of Methanothermobacter thermautotrophicus. It holds 8 reactions.

reaction | equation | compartment | EC | gene rule | PMID
protein synthesis biomass rxn (Z-245) | 0.8182 L-Alanine + 0.4712 L-Arginine + 0.4394 L-Aspartate + 0.417 L-Asparagine + 0.1431 L-Cysteine + 0.5363 L-Glutamate + 0.3979 L-Glutamine + 0.8988 Glycine + 0.192 L-Histidine, glyoxaline-5-alanine + 0.5372 L-Isoleucine, 2-Amino-3-methylvaleric acid + 0.8065 L-Leucine + 0.5829 L-Lysine, 2,6-Diaminohexanoic acid + 0.2426 L-Methionine + 0.3391 L-Phenylalanine + 0.3685 L-Proline + 0.4517 L-Serine + 0.4574 L-Threonine + 0.0842 L-Tryptophan + 0.2674 L-Tyrosine + 0.6883 L-Valine + 39.5203 ATP + 39.5203 H2O => Protein (biomass rxn) + 39.5203 ADP + 39.5203 Phosphate + 39.5203 Intracellular proton, H+_c | cytosol | - | - | -
sum biomass rxn (Z-245) | 0.72 Protein (biomass rxn) + 0.012 DNA (biomass rxn) + 0.073 RNA (biomass rxn) + 0.009 Soluble Molecule Pool (biomass rxn) + 0.16 Cell Wall (biomass rxn) + 0.026 Lipid (biomass rxn) => Biomass: total | cytosol | - | - | -
biomass transport (Z-245) | Biomass: total [cytosol] => biomass (Extracellular) [extracellular] | several | - | - | -
dna synthesis biomass rxn (Z-245) | 0.8211 dATP, 2'-Deoxyadenosine 5'-triphosphate, Deoxyadenosine 5'-triphosphate, Deoxyadenosine triphosphate + 0.8211 dTTP, Deoxythymidine triphosphate, Deoxythymidine 5'-triphosphate, TTP + 0.8036 dGTP, 2'-Deoxyguanosine 5'-triphosphate, Deoxyguanosine 5'-triphosphate, Deoxyguanosine triphosphate + 0.8036 dCTP, Deoxycytidine 5'-triphosphate, Deoxycytidine triphosphate, 2'-Deoxycytidine 5'-triphosphate + 4.4355 ATP + 4.4355 H2O => 4.4355 ADP + 4.4355 Phosphate + 4.4355 Intracellular proton, H+_c + 3.2494 Diphosphate + DNA (biomass rxn) | cytosol | - | - | -
rna synthesis biomass rxn (Z-245) | 1.9886 ATP + 0.6884 Cytidine triphosphate + 0.9297 Guanosine 5'-triphosphate + 0.762 UTP, Uridine 5'-triphosphate, Uridine triphosphate + 1.2615 H2O => RNA (biomass rxn) + 1.2615 ADP + 1.2615 Phosphate + 3.1072 Diphosphate + 1.2615 Intracellular proton, H+_c | cytosol | - | - | -
smp synthesis biomass rxn (Z-245) | 0.0308 Coenzyme F430 (oxidized) + 0.3647 Putrescine, 1,4-Butanediamine, 1,4-Diaminobutane, Tetramethylenediamine, Butane-1,4-diamine + 0.0253 coenzyme F390-A (adenosine) + 0.0249 coenzyme F390-G (guanosine) + 0.0361 oxidized coenzyme F420 (8-hydroxy-5-deazaflavin) + 0.0542 Oxidized Coenzyme F420-0 + 0.0434 Coenzyme F420-1 + 0.0816 coenzyme B, HTP + 0.0306 siroheme + 0.0177 Adenosylcobalamin-HBI + 0.0364 Coenzyme A, CoA-SH + 0.0419 NAD+ + 0.0419 NADH + 0.0375 NADP+, coenzyme II + 0.0375 NADPH + 0.1142 Biotin, Vitamin H, Coenzyme R + 0.074 RIBOFLAVIN + 0.1967 coenzyme M, 2-mercaptoethanesulfonate, 2-mercaptoethanesulphonic acid + 0.0359 5,6,7,8-Tetrahydromethanopterin, tetrahydromethanopterin, THMPT + 0.0373 Methanofuran A + 0.0708 Molybdopterin + 0.0355 FAD + 0.0656 Thiamine diphosphate, Thiamin pyrophosphate, TPP, ThPP + 0.2143 Nickel ion, Ni2+_c + 0.4713 Cobalt ion, Co2+_c + 0.4975 Iron II ion, Fe2+_c + 0.4247 Zinc cation, Zn2+_c + 1.1429 Magnesium cation, Mg2+_c + 0.6931 Calcium cation Ca2+_c + 0.7105 Potassium cation, K+_c + 0.1737 Molybdate ion, MoO42-_c + 0.1121 Tungstate, WO42-_c + 0.0321 Guanylyl molybdenum cofactor, Molybdopterin guanine dinucleotide + 0.1133 Pyridoxal 5'-phosphate (PLP) + 0.0695 S-Adenosyl-L-methionine, SAM + 0.0613 flavin mononucleotide => Soluble Molecule Pool (biomass rxn) | cytosol | - | - | -
lipid synthesis biomass rxn (Z-245) | 0.022 2,3-O-phytanyl-sn-glycero-1-phosphoserine, saturated archaetidylserine + 0.0215 saturated archaetidylethanolamine (PE) PE-AR + 0.003 saturated archaetidylinositol, 2,3-O-phytanyl-sn-glycero-1-phospho-myo-inositol, (PI saturated) + 0.0002 2,3-di-O-phytanyl-sn-glycerol-1-phospho-3'-sn-glycerol, saturated archaetidylglycerol, gGG-AR + 0.0714 saturated dephosphorylated archaeol (sat archaeol, core archaeol), and de-CMPed (just an OH group) + 0.2645 monoglucosylarchaeol (MGA), G-AR + 0.3169 Diglucosylarchaeol (DGA), 2G-AR + 0.052 deoxyglycosyl-archaeol, deoxyG-AR + 0.0351 Caldarchaeol, dibiphytanyldiglyceroltetraether, core GDGT + 0.0294 alpha-D-glucosylcaldarchaeol, monoglucosyl-caldarchaeol, G-GDGT + 0.0273 Gentiobiosyl-caldarchaeol, 2G-GDGT + 0.0457 sn-Caldarchaeo-1-phosphoethanolamine (PE-GDGT) + 0.0062 2x sn-Caldarchaeo-1-phosphoethanolamine (PE PE-GDGT) + 0.0187 saturated archaetidylinositol and archaeol, PI-GDGT + 0.0233 saturated archaetidylinositol and Diglucosylarchaeol (DGA), 2G PI + 0.0169 monoglucosylarchaeol (MGA) and saturated archaetidylethanolamine (PE) + 0.0251 Diglucosylarchaeol (DGA) and saturated archaetidylethanolamine (PE), 2G PE (GDGT) => Lipid (biomass rxn) | cytosol | - | - | -
cell wall synthesis biomass rxn (Z-245) | 0.5709 pseudomurein with glucosamine only => Cell Wall (biomass rxn) | cytosol | - | - | -